Ubiquinone and other terpenoid-quinone biosynthesis in Marinobacter aquaeolei (strain ATCC 700491 / DSM 11845 / VT8)
Subsystem of Path2Models BMID000000141538, a genome-scale metabolic model of Marinobacter aquaeolei (strain ATCC 700491 / DSM 11845 / VT8). It holds 25 reactions and 20 genes.
The model assigns no subsystems; reactions are grouped by the KEGG pathway of their KEGG reaction, so a group may be only a fragment of its pathway. Arrows are two-way because the pipeline did not curate directions.

1. S-adenosyl-L-methionine:3-(all-trans-octaprenyl)benzene-1,2-diol 2-O-methyltransferase (MNXR3953_i), EC 2.1.1.222, 2.1.1.64
   H(+) + 2-methoxy-6-(all-trans-octaprenyl)phenol + S-adenosyl-L-homocysteine ⇌ S-adenosyl-L-methionine + 3-(all-trans-octaprenyl)benzene-1,2-diol  (intracellular)
   Genes: Maqu_2495 or MetaCyc_GHYZ_2552_MONOMER

2. R04987 (MNXR15867_i), EC 1.14.13.-
   3-(all-trans-octaprenyl)benzene-1,2-diol + H2O + NADP(+) ⇌ H(+) + 2-octaprenylphenol + dioxygen + NADPH  (intracellular)
   Genes: Maqu_3417 or MetaCyc_GHYZ_3479_MONOMER

3. 3-octaprenyl-4-hydroxybenzoate carboxy-lyase (MNXR3978_i), EC 4.1.1.-
   H(+) + 4-hydroxy-3-octaprenylbenzoate ⇌ CO(2) + 2-octaprenylphenol  (intracellular)
   Genes: Maqu_0482 or Maqu_2400 or MetaCyc_GHYZ_485_MONOMER or MetaCyc_GHYZ_2451_MONOMER

4. 4-hydroxy-3-polyprenylbenzoate carboxy-lyase (MNXR59754_i), EC 4.1.1.-
   H(+) + 4-Hydroxy-3-polyprenylbenzoate ⇌ CO(2) + 2-Polyprenylphenol  (intracellular)
   Genes: Maqu_0482 or Maqu_2400

5. 2-polyprenylphenol,NADPH:oxygen oxidoreductase (6-hydroxylating) (MNXR18370_i)
   H2O + NADP(+) + 2-Polyprenyl-6-hydroxyphenol ⇌ H(+) + dioxygen + 2-Polyprenylphenol + NADPH  (intracellular)
   Genes: Maqu_3417

6. R08773 (MNXR18374_i), EC 1.14.13.-
   H2O + 2-Polyprenyl-6-methoxy-1,4-benzoquinone ⇌ dioxygen + 2-Polyprenyl-6-methoxyphenol  (intracellular)
   Genes: Maqu_3426

7. S-adenosyl-L-methionine:3-polyprenylcatechol 1-O-methyltransferase (MNXR18371_i), EC 2.1.1.222
   H(+) + S-adenosyl-L-homocysteine + 2-Polyprenyl-6-methoxyphenol ⇌ S-adenosyl-L-methionine + 2-Polyprenyl-6-hydroxyphenol  (intracellular)
   Genes: Maqu_2495

8. R08781 (MNXR60921_i), EC 2.1.1.114, 2.1.1.64
   S-adenosyl-L-homocysteine + Ubiquinone ⇌ S-adenosyl-L-methionine + 2-Polyprenyl-3-methyl-5-hydroxy-6-methoxy-1,4-benzoquinone  (intracellular)
   Genes: Maqu_2495

9. R08775 (MNXR60918_i), EC 1.14.13.-
   H2O + NADP(+) + 2-Polyprenyl-3-methyl-5-hydroxy-6-methoxy-1,4-benzoquinone ⇌ H(+) + dioxygen + NADPH + 2-Polyprenyl-3-methyl-6-methoxy-1,4-benzoquinone  (intracellular)
   Genes: Maqu_3622

10. R08774 (MNXR60917_i), EC 2.1.1.201
   S-adenosyl-L-homocysteine + 2-Polyprenyl-3-methyl-6-methoxy-1,4-benzoquinone ⇌ S-adenosyl-L-methionine + 2-Polyprenyl-6-methoxy-1,4-benzoquinone  (intracellular)
   Genes: Maqu_3415

11. R05614 (MNXR59897_i), EC 2.1.1.64
   H(+) + S-adenosyl-L-homocysteine + Ubiquinone-8 ⇌ S-adenosyl-L-methionine + 5-hydroxy-6-methoxy-3-methyl-2-octaprenyl-1,4-benzoquinone  (intracellular)
   Genes: Maqu_2495

12. 2-Octaprenyl-3-methyl-6-methoxy-1,4-benzoquinone ,NADPH2:oxygen oxidoreductase (MNXR60025_i), EC 1.14.13.-
   H2O + NADP(+) + 5-hydroxy-6-methoxy-3-methyl-2-octaprenyl-1,4-benzoquinone ⇌ H(+) + dioxygen + NADPH + 2-Octaprenyl-3-methyl-6-methoxy-1,4-benzoquinone  (intracellular)
   Genes: Maqu_3622

13. methyltransferase (MNXR56039_i), EC 2.1.1.163, 2.1.1.201
   H(+) + S-adenosyl-L-homocysteine + 2-Octaprenyl-3-methyl-6-methoxy-1,4-benzoquinone ⇌ S-adenosyl-L-methionine + 6-methoxy-2-octaprenyl-1,4-benzoquinone  (intracellular)
   Genes: Maqu_3415

14. R04989 (MNXR36135_i), EC 1.14.13.-
   2-methoxy-6-(all-trans-octaprenyl)phenol + dioxygen + NADPH ⇌ 6-methoxy-2-octaprenyl-1,4-benzoquinone + H2O + NADP(+)  (intracellular)
   Genes: Maqu_3426

15. R06859 (MNXR60302_i), EC 2.1.1.163
   H(+) + Phylloquinone + S-adenosyl-L-homocysteine ⇌ S-adenosyl-L-methionine + demethylphylloquinone  (intracellular)
   Genes: Maqu_3415

16. R06858 (MNXR60301_i), EC 2.5.1.-
   1,4-dihydroxy-2-naphthoate + Phytyl diphosphate ⇌ diphosphate(3-) + CO(2) + demethylphylloquinone  (intracellular)
   Genes: Maqu_3808

17. all-trans-polyprenyl diphosphate:1,4-dihydroxy-2-naphthoate polyprenyltransferase (MNXR59899_i), EC 2.5.1.74
   1,4-dihydroxy-2-naphthoate + all-trans-Octaprenyl diphosphate ⇌ diphosphate(3-) + CO(2) + 2-Demethylmenaquinone  (intracellular)
   Genes: Maqu_3808

18. S-adenosyl-L-methione:demethylmenaquinone methyltransferase (MNXR59755_i), EC 2.1.1.163
   H(+) + S-adenosyl-L-homocysteine + Menaquinone ⇌ S-adenosyl-L-methionine + 2-Demethylmenaquinone  (intracellular)
   Genes: Maqu_3415

19. 4-Hydroxyphenylpyruvate:oxygen oxidoreductase (hydroxylating,decarboxylating) (MNXR120_i), EC 1.13.11.27
   CO(2) + homogentisate ⇌ 3-(4-hydroxyphenyl)pyruvate + dioxygen  (intracellular)

20. L-tyrosine:2-oxoglutarate aminotransferase (MNXR32524_i), EC 2.6.1.1, 2.6.1.5, 2.6.1.57, 2.6.1.9
   2-oxoglutarate + L-tyrosine zwitterion ⇌ 3-(4-hydroxyphenyl)pyruvate + L-glutamate  (intracellular)
   Genes: Maqu_1032 or Maqu_3500 or Maqu_1024 or Maqu_2700 or MetaCyc_GHYZ_1808_MONOMER

21. Polyisopentenylpyrolinate:4-hydroxybenzoate nonaprenyltransferase (MNXR59756_i), EC 2.5.1.-, 2.5.1.39
   H(+) + diphosphate(3-) + 4-Hydroxy-3-polyprenylbenzoate ⇌ 4-hydroxybenzoate + all-trans-Polyprenyl diphosphate  (intracellular)
   Genes: Maqu_3595

22. chorismate pyruvate-lyase (4-hydroxybenzoate-forming) (MNXR1161_i), EC 4.1.3.40
   4-hydroxybenzoate + pyruvate ⇌ chorismate(2-)  (intracellular)
   Genes: Maqu_3594 or MetaCyc_GHYZ_3656_MONOMER

23. all-trans-octaprenyl-diphosphate:4-hydroxybenzoate 3-octaprenyltransferase (MNXR55621_i), EC 2.5.1.-, 2.5.1.39
   4-hydroxybenzoate + all-trans-Octaprenyl diphosphate ⇌ diphosphate(3-) + 4-hydroxy-3-octaprenylbenzoate  (intracellular)
   Genes: Maqu_3595

24. solanesyl-diphosphate:4-hydroxybenzoate nonaprenyltransferase (MNXR58354_i), EC 2.5.1.39
   H(+) + diphosphate(3-) + nonaprenyl-4-hydroxybenzoate ⇌ 4-hydroxybenzoate + Solanesyl diphosphate  (intracellular)

25. R05616 (MNXR59898_i), EC 2.5.1.-, 2.5.1.39
   all-trans-Hexaprenyl diphosphate + 4-hydroxybenzoate ⇌ diphosphate(3-) + 3-hexaprenyl-4-hydroxybenzoate  (intracellular)